Pathway: Integrated stress response (ISR) signaling pathway - Hydrogenophaga sp. BPS33
KEGG pathway hyn04156
Organism: Hydrogenophaga sp. BPS33 (Prokaryotes > Bacteria > Betaproteobacteria > Hydrogenophaga)
Derived from the reference map by orthology, which does not show that the pathway is active here.
Class: Cellular Processes > Cell growth and death

Genes:
* htpG (F9K07_03615): molecular chaperone HtpG [K04079]
* F9K07_03585: tRNA-Met [K14230]
* F9K07_20255: tRNA-Ile [K14230]
* F9K07_24070: tRNA-Met [K14230]
* dnaK (F9K07_11920): molecular chaperone DnaK [K04043]
* F9K07_15040: hypothetical protein [K04077; EC 5.6.1.7]
* groL (F9K07_25545): chaperonin GroEL [K04077; EC 5.6.1.7]
* F9K07_10185: gamma-glutamylcyclotransferase [K07232; EC 4.3.2.7]
